Tryptophan metabolism in Streptococcus pyogenes M1 GAS
Subsystem of KBase model GCF_000006785.2, a genome-scale metabolic model of Streptococcus pyogenes M1 GAS. It holds 3 reactions.
The model file names no subsystems; reactions are grouped by the subsystem or pathway that their identifiers have in BiGG, VMH, KEGG or MetaCyc, so a group may be only a fragment of its pathway.

1. L-Kynurenine hydrolase, EC 3.7.1.3
   L-Alanine + H+ + Anthranilate => H2O + L-Kynurenine  (cytosol)

2. N-Formyl-L-kynurenine amidohydrolase, EC 3.5.1.9
   Formate + H+ + L-Kynurenine => H2O + N-Formylkynurenine  (cytosol)

3. L-tryptophan:oxygen 2,3-oxidoreductase (decyclizing), EC 1.13.11.11, 1.13.11.52
   N-Formylkynurenine => O2 + L-Tryptophan  (cytosol)